Pathway: Nicotinate and nicotinamide metabolism - Bacillus sp. R45
KEGG pathway bacx00760
Organism: Bacillus sp. R45 (Prokaryotes > Bacteria > Bacilli > Bacillus)
Derived from the reference map by orthology, which does not show that the pathway is active here.
Only part of this genome's gene assignments is listed here.
Class: Metabolism > Metabolism of cofactors and vitamins

Reactions
- Deamino-NAD+ => NAD+. ATP + Deamino-NAD+ + Ammonia <=> AMP + Diphosphate + NAD+ (R00189, EC 6.3.1.5). Catalysed by NAD+ synthase: nadE (L3V45_01640).
- Nicotinate D-ribonucleoside <=> Nicotinate. Nicotinate D-ribonucleoside + Orthophosphate <=> Nicotinate + alpha-D-Ribose 1-phosphate + H+ (R02295, EC 2.4.2.1). Catalysed by purine-nucleoside phosphorylase: deoD (L3V45_09895).
- Nicotinamide-beta-riboside <=> Nicotinamide. Nicotinamide-beta-riboside + Orthophosphate <=> Nicotinamide + alpha-D-Ribose 1-phosphate (R02294, EC 2.4.2.1). Catalysed by purine-nucleoside phosphorylase: deoD.
